Arginine biosynthesis - Brucella melitensis M28
KEGG pathway bmz00220
Organism: Brucella melitensis M28 (Prokaryotes > Bacteria > Alphaproteobacteria > Brucella)
Derived from the reference map by orthology, which does not show that the pathway is active here.
Class: Metabolism > Amino acid metabolism

## Ornithine biosynthesis, glutamate => ornithine (module M00028, complete in this genome)
(1) L-Glutamate => N-Acetyl-L-glutamate. Acetyl-CoA + L-Glutamate <=> CoA + N-Acetyl-L-glutamate (R00259, EC 2.3.1.1). Catalysed by glutamate N-acetyltransferase / amino-acid N-acetyltransferase: argJ (BM28_A1931).
(2) N-Acetyl-L-glutamate => N-Acetyl-L-glutamate 5-phosphate. ATP + N-Acetyl-L-glutamate <=> ADP + N-Acetyl-L-glutamate 5-phosphate (R02649, EC 2.7.2.8). Catalysed by acetylglutamate kinase: BM28_B1003.
(3) N-Acetyl-L-glutamate 5-phosphate => N-Acetyl-L-glutamate 5-semialdehyde. N-Acetyl-L-glutamate 5-semialdehyde + Orthophosphate + NADP+ <=> N-Acetyl-L-glutamate 5-phosphate + NADPH + H+ (R03443, EC 1.2.1.38). Catalysed by N-acetyl-gamma-glutamyl-phosphate reductase: argC (BM28_A0797).
(4) N-Acetyl-L-glutamate 5-semialdehyde => N-Acetylornithine. N-Acetylornithine + 2-Oxoglutarate <=> N-Acetyl-L-glutamate 5-semialdehyde + L-Glutamate (R02283, EC 2.6.1.11). Catalysed by acetylornithine/N-succinyldiaminopimelate aminotransferase: argD (BM28_A0332).
(5) N-Acetylornithine <=> L-Ornithine. N-Acetylornithine + L-Glutamate <=> L-Ornithine + N-Acetyl-L-glutamate (R02282, EC 2.3.1.35). Catalysed by glutamate N-acetyltransferase / amino-acid N-acetyltransferase: argJ.

## Arginine biosynthesis, ornithine => arginine (module M00844, complete in this genome)
(1) Carbamoyl phosphate + L-Ornithine => L-Citrulline. Carbamoyl phosphate + L-Ornithine <=> Orthophosphate + L-Citrulline (R01398, EC 2.1.3.3). Catalysed by ornithine carbamoyltransferase: BM28_A0333.
(2) L-Citrulline + L-Aspartate => N-(L-Arginino)succinate. ATP + L-Citrulline + L-Aspartate <=> AMP + Diphosphate + N-(L-Arginino)succinate (R01954, EC 6.3.4.5). Catalysed by argininosuccinate synthase: argG (BM28_A0076).
(3) N-(L-Arginino)succinate => L-Arginine + Fumarate. N-(L-Arginino)succinate <=> Fumarate + L-Arginine (R01086, EC 4.3.2.1). Catalysed by argininosuccinate lyase: BM28_A1969.

## Ornithine-ammonia cycle (module M00978, partly present)
(1) Ammonia => L-Glutamine. ATP + L-Glutamate + Ammonia <=> ADP + Orthophosphate + L-Glutamine (R00253, EC 6.3.1.2). Catalysed by glutamine synthetase: glnA (BM28_A1013), BM28_B0700, BM28_B0733.
(2) L-Glutamine => Carbamoyl phosphate. 2 ATP + L-Glutamine + HCO3- + H2O <=> 2 ADP + Orthophosphate + L-Glutamate + Carbamoyl phosphate (R00575, EC 6.3.5.5). Catalysed by carbamoyl-phosphate synthase large subunit: carB (BM28_A1498); carbamoyl-phosphate synthase small subunit: carA (BM28_A1493).
(3) Carbamoyl phosphate => L-Citrulline. Reaction R01398 (BM28_A0333), as in step 1 of module M00844.
(4) L-Citrulline => N-(L-Arginino)succinate. Reaction R01954 (argG), as in step 2 of module M00844.
(5) N-(L-Arginino)succinate => L-Arginine. Reaction R01086 (BM28_A1969), as in step 3 of module M00844.
(6) L-Arginine => CO2 + Ammonia. Reaction R13308. No gene is listed for this step.

## Further reactions
- L-Arginine => L-Ornithine + Urea. L-Arginine + H2O <=> L-Ornithine + Urea (R00551, EC 3.5.3.1). Catalysed by arginase: BM28_B0864.
- L-Glutamate <=> Ammonia. L-Glutamate + NAD+ + H2O <=> 2-Oxoglutarate + Ammonia + NADH + H+ (R00243, EC 1.4.1.2). Catalysed by glutamate dehydrogenase: BM28_A1813.
- L-Glutamate <=> Ammonia. L-Glutamate + NADP+ + H2O <=> 2-Oxoglutarate + Ammonia + NADPH + H+ (R00248, EC 1.4.1.4). Catalysed by glutamate dehydrogenase (NADP+): BM28_A0238.
- L-Glutamine => Ammonia. L-Glutamine + H2O <=> L-Glutamate + Ammonia (R00256, EC 3.5.1.2, 6.3.5.5). Catalysed by glutaminase: BM28_B0331; carbamoyl-phosphate synthase large subunit: carB; carbamoyl-phosphate synthase small subunit: carA; phosphoribosylformylglycinamidine synthase subunit PurQ / glutaminase: BM28_A0849.
- Urea => Ammonia + HCO3-. Urea + 2 H2O <=> HCO3- + 2 Ammonia (R13420, EC 3.5.1.5). Catalysed by urease subunit alpha: ureC (BM28_A0301), BM28_A1370; urease subunit beta: ureB (BM28_A0300), BM28_A1369; urease subunit gamma: ureA (BM28_A0298), BM28_A1368.
- 2-Oxoglutarate => L-Glutamate. L-Aspartate + 2-Oxoglutarate <=> Oxaloacetate + L-Glutamate (R00355, EC 2.6.1.1). Catalysed by aspartate aminotransferase: BM28_A1503.

## Compounds on the reference map, across all species
CO2; Ammonia; L-Glutamate; 2-Oxoglutarate; L-Aspartate; L-Arginine; L-Glutamine; L-Ornithine; Urea; Fumarate; Carbamoyl phosphate; L-Citrulline; N-Acetylornithine; N-Acetyl-L-glutamate; Urea-1-carboxylate; N-Acetyl-L-glutamate 5-semialdehyde; N-(L-Arginino)succinate; N-Acetyl-L-glutamate 5-phosphate; N-Acetyl-L-citrulline; LysW-L-glutamate; LysW-L-glutamyl 5-phosphate; LysW-L-glutamate 5-semialdehyde; LysW-L-ornithine

## Modules complete in this genome
- Ornithine biosynthesis, glutamate => ornithine (M00028)
- Arginine biosynthesis, ornithine => arginine (M00844)

## Related pathways
- Citrate cycle (TCA cycle); Pyrimidine metabolism; Alanine, aspartate and glutamate metabolism; Arginine and proline metabolism; D-Amino acid metabolism; Nitrogen metabolism
